Lipoic acid metabolism in Clostridium tetani (strain Massachusetts / E88)
Subsystem of Path2Models BMID000000140941, a genome-scale metabolic model of Clostridium tetani (strain Massachusetts / E88). It holds 2 reactions and 2 genes.
The model assigns no subsystems; reactions are grouped by the KEGG pathway of their KEGG reaction, so a group may be only a fragment of its pathway. Arrows are two-way because the pipeline did not curate directions.

1. R07771 (MNXR60509_i), EC 2.7.7.63
   AMP + a [lipoyl-carrier protein] N6-lipoyl-L-lysine ⇌ lipoyl-AMP(1-) + apoprotein  (intracellular)
   Genes: CTC_RS10495
   KEGG R07771

2. ATP:lipoate adenylyltransferase (MNXR8719_i), EC 2.7.7.63
   H(+) + lipoate + ATP ⇌ diphosphate(3-) + lipoyl-AMP(1-)  (intracellular)
   Genes: CTC_RS10495 or MetaCyc_GJAM_1877_MONOMER
   KEGG R07770